Murein Recycling in Escherichia coli str. K-12 substr. MG1655
Subsystem of iteration2_140601_ijo1366_reduced (dmccloskey/SBaaS), a genome-scale metabolic model of Escherichia coli str. K-12 substr. MG1655. It holds 39 reactions and 29 genes.

- H2O + D-Alanyl-D-alanine -> 2 D-Alanine in the cytoplasm. D-alanine-D-alanine dipeptidase (EC 3.4.13.22), encoded by ddpX [b1488].
- two disacharide linked murein units, tripeptide crosslinked tetrapeptide (A2pm->D-ala) (middle of chain) + H2O -> two linked disacharide tetrapeptide and tripeptide murein units (uncrosslinked, middle of chain) in the periplasm. murein D,D-endopeptidase (murein3px4p) (periplasm), encoded by dacB [b3182] or mepA [b2328] or pbpG [b2134].
- two linked disacharide tetrapeptide and tripeptide murein units (uncrosslinked, middle of chain) -> N-Acetyl-D-glucosamine(anhydrous)N-Acetylmuramyl-tripeptide + N-Acetyl-D-glucosamine(anhydrous)N-Acetylmuramyl-tetrapeptide in the periplasm. murein lytic transglycosylase (murein4p3p) (periplasm), encoded by emtA [b1193] or mltF [b2558] or mltC [b2963] or slt [b4392] or mltA [b2813] or mltB [b2701]. Closed in the default model.
- N-Acetyl-D-glucosamine(anhydrous)N-Acetylmuramyl-tripeptide + H2O -> L-alanine-D-glutamate-meso-2,6-diaminoheptanedioate + N-Acetyl-D-glucosamine(anhydrous)N-Acetylmuramic acid in the periplasm. N-Acetyl-D-glucosamine(anhydrous)N-Acetylmuramyl-tripeptide amidase (periplasm), encoded by amiA [b2435] or amiC [b2817] or amiB [b4169]. Closed in the default model.
- ATP [cytoplasm] + L-alanine-D-glutamate-meso-2,6-diaminoheptanedioate [periplasm] + H2O [cytoplasm] -> L-alanine-D-glutamate-meso-2,6-diaminoheptanedioate [cytoplasm] + Phosphate [cytoplasm] + ADP [cytoplasm] + H+ [cytoplasm]. tripeptide (LalaDgluMdap) transport via ABC system (periplasm), encoded by mppA [b1329] and oppB [b1244] and oppC [b1245] and oppD [b1246] and oppF [b1247]. Closed in the default model.
- L-alanine-D-glutamate-meso-2,6-diaminoheptanedioate + H2O -> L-alanine-D-glutamate + meso-2,6-Diaminoheptanedioate in the cytoplasm. L-alanyl-gamma-D-glutamyl-meso-diaminopimelate hydrolase, encoded by mpaA [b1326]. Closed in the default model.
- L-alanine-D-glutamate -> L-alanine-L-glutamate in the cytoplasm. L-alanyl-gamma-glutamate epimerase (EC 5.1.1.20), encoded by ycjG [b1325].
- L-alanine-L-glutamate + H2O -> L-Alanine + L-Glutamate in the cytoplasm. L-alanyl-gamma-L-glutamate peptidase (EC 3.4.13.18), encoded by pepD [b0237]. Closed in the default model.
- L-alanine-L-glutamate -> L-alanine-D-glutamate in the cytoplasm. ALAGLUE_reverse, encoded by ycjG [b1325].
- L-alanine-D-glutamate-meso-2,6-diaminoheptanedioate + ATP + UDP-N-acetylmuramate -> Phosphate + UDP-N-acetylmuramoyl-L-alanyl-D-gamma-glutamyl-meso-2,6-diaminopimelate + ADP + H+ in the cytoplasm. UDP-N-acetylmuramate:L-alanyl-gamma-D-glutamyl-meso-diaminopimelate ligase, encoded by mpl [b4233]. Closed in the default model.
- N-Acetyl-D-glucosamine(anhydrous)N-Acetylmuramic acid [periplasm] + H+ [periplasm] -> N-Acetyl-D-glucosamine(anhydrous)N-Acetylmuramic acid [cytoplasm] + H+ [cytoplasm]. GlcNAc-anhMurNAc transport in via proton symport (periplasm), encoded by ampG [b0433]. Closed in the default model.
- N-Acetyl-D-glucosamine(anhydrous)N-Acetylmuramic acid + H2O -> N-Acetyl-D-glucosamine + 1,6-anhydrous-N-Acetylmuramate in the cytoplasm. N-Acetyl-D-glucosamine(anhydrous)N-Acetylmuramyl beta -1,4-N-acetylglucosaminidase, encoded by nagZ [b1107]. Closed in the default model.
- N-Acetyl-D-glucosamine + ATP -> ADP + H+ + N-Acetyl-D-glucosamine 6-phosphate in the cytoplasm. N-acetylglucosamine kinase (EC 2.7.1.59), encoded by nagK [b1119]. Closed in the default model.
- 1,6-anhydrous-N-Acetylmuramate + ATP + H2O -> N-acetylmuramate 6-phosphate + ADP + H+ in the cytoplasm. 1,6-anhydrous-N-Acetylmuramate kinase, encoded by anmK [b1640]. Closed in the default model.
- N-Acetyl-D-glucosamine(anhydrous)N-Acetylmuramyl-tripeptide [periplasm] + H+ [periplasm] -> H+ [cytoplasm] + N-Acetyl-D-glucosamine(anhydrous)N-Acetylmuramyl-tripeptide [cytoplasm]. GlcNAc-anhMurNAc tripeptide transport in via proton symport (periplasm), encoded by ampG [b0433]. Closed in the default model.
- N-Acetyl-D-glucosamine(anhydrous)N-Acetylmuramyl-tripeptide + H2O -> N-Acetyl-D-glucosamine(anhydrous)N-Acetylmuramic acid + L-alanine-D-glutamate-meso-2,6-diaminoheptanedioate in the cytoplasm. N-Acetyl-D-glucosamine(anhydrous)N-Acetylmuramyl-tripeptide amidase, encoded by ampD [b0110]. Closed in the default model.
- N-Acetyl-D-glucosamine(anhydrous)N-Acetylmuramyl-tripeptide + H2O -> N-Acetyl-D-glucosamine + 1,6-anhydrous-N-Acetylmuramyl-tripeptide in the cytoplasm. N-Acetyl-D-glucosamine(anhydrous)N-Acetylmuramyl-tripeptide beta -1,4-N-acetylglucosaminidase, encoded by nagZ [b1107]. Closed in the default model.
- 1,6-anhydrous-N-Acetylmuramyl-tripeptide + H2O -> L-alanine-D-glutamate-meso-2,6-diaminoheptanedioate + 1,6-anhydrous-N-Acetylmuramate in the cytoplasm. anhydrous-N-Acetylmuramyl-tripeptide amidase, encoded by ampD [b0110]. Closed in the default model.
- H2O + N-Acetyl-D-glucosamine(anhydrous)N-Acetylmuramyl-tetrapeptide -> N-Acetyl-D-glucosamine(anhydrous)N-Acetylmuramic acid + L-alanine-D-glutamate-meso-2,6-diaminoheptanedioate-D-alanine in the periplasm. N-Acetyl-D-glucosamine(anhydrous)N-Acetylmuramyl-tetrapeptide amidase (periplasm), encoded by amiA [b2435] or amiC [b2817] or amiB [b4169]. Closed in the default model.
- L-alanine-D-glutamate-meso-2,6-diaminoheptanedioate-D-alanine + H2O -> L-alanine-D-glutamate-meso-2,6-diaminoheptanedioate + D-Alanine in the periplasm. tetrapeptide L,D-carboxypeptidase (periplasm), no gene assigned. Closed in the default model.
- L-alanine-D-glutamate-meso-2,6-diaminoheptanedioate-D-alanine [periplasm] + H2O [cytoplasm] + ATP [cytoplasm] -> L-alanine-D-glutamate-meso-2,6-diaminoheptanedioate-D-alanine [cytoplasm] + ADP [cytoplasm] + H+ [cytoplasm] + Phosphate [cytoplasm]. tetrapeptide (LalaDgluMdapDala) transport via ABC system (periplasm), encoded by oppA [b1243] and oppB [b1244] and oppC [b1245] and oppD [b1246] and oppF [b1247]. Closed in the default model.
- L-alanine-D-glutamate-meso-2,6-diaminoheptanedioate-D-alanine + H2O -> L-alanine-D-glutamate-meso-2,6-diaminoheptanedioate + D-Alanine in the cytoplasm. tetrapeptide L,D-carboxypeptidase, encoded by ldcA [b1192]. Closed in the default model.
- L-alanine-D-glutamate-meso-2,6-diaminoheptanedioate-D-alanine + ATP + UDP-N-acetylmuramate -> ADP + H+ + UDP-N-acetylmuramoyl-L-alanyl-D-gamma-glutamyl-meso-2,6-diaminopimelate-D-alanine + Phosphate in the cytoplasm. UDP-N-acetylmuramate:L-alanyl-gamma-D-glutamyl-meso-diaminopimelate-D-alanine ligase, encoded by mpl [b4233]. Closed in the default model.
- UDP-N-acetylmuramoyl-L-alanyl-D-gamma-glutamyl-meso-2,6-diaminopimelate-D-alanine + H2O -> D-Alanine + UDP-N-acetylmuramoyl-L-alanyl-D-gamma-glutamyl-meso-2,6-diaminopimelate in the cytoplasm. UDP-N-acetylmuramoyl-L-alanyl-D-gamma-glutamyl-meso-2,6-diaminopimelate-D-alanine L,D-carboxypeptidase, encoded by ldcA [b1192]. Closed in the default model.
- N-Acetyl-D-glucosamine(anhydrous)N-Acetylmuramyl-tetrapeptide + H2O -> N-Acetyl-D-glucosamine(anhydrous)N-Acetylmuramyl-tripeptide + D-Alanine in the periplasm. N-Acetyl-D-glucosamine(anhydrous)N-Acetylmuramyl-tetrapeptide L,D-carboxypeptidase (periplasmic), no gene assigned. Closed in the default model.
- H+ [periplasm] + N-Acetyl-D-glucosamine(anhydrous)N-Acetylmuramyl-tetrapeptide [periplasm] -> N-Acetyl-D-glucosamine(anhydrous)N-Acetylmuramyl-tetrapeptide [cytoplasm] + H+ [cytoplasm]. GlcNAc-anhMurNAc tetrapeptide transport in via proton symport (periplasm), encoded by ampG [b0433]. Closed in the default model.
- N-Acetyl-D-glucosamine(anhydrous)N-Acetylmuramyl-tetrapeptide + H2O -> L-alanine-D-glutamate-meso-2,6-diaminoheptanedioate-D-alanine + N-Acetyl-D-glucosamine(anhydrous)N-Acetylmuramic acid in the cytoplasm. N-Acetyl-D-glucosamine(anhydrous)N-Acetylmuramyl-tetrapeptide amidase, encoded by ampD [b0110]. Closed in the default model.
- N-Acetyl-D-glucosamine(anhydrous)N-Acetylmuramyl-tetrapeptide + H2O -> D-Alanine + N-Acetyl-D-glucosamine(anhydrous)N-Acetylmuramyl-tripeptide in the cytoplasm. N-Acetyl-D-glucosamine(anhydrous)N-Acetylmuramyl-tetrapeptide L,D-carboxypeptidase, encoded by ldcA [b1192]. Closed in the default model.
- N-Acetyl-D-glucosamine(anhydrous)N-Acetylmuramyl-tetrapeptide + H2O -> N-Acetyl-D-glucosamine + 1,6-anhydrous-N-Acetylmuramyl-tetrapeptide in the cytoplasm. N-Acetyl-D-glucosamine(anhydrous)N-Acetylmuramyl-tetrapeptide beta -1,4-N-acetylglucosaminidase, encoded by nagZ [b1107]. Closed in the default model.
- 1,6-anhydrous-N-Acetylmuramyl-tetrapeptide + H2O -> L-alanine-D-glutamate-meso-2,6-diaminoheptanedioate-D-alanine + 1,6-anhydrous-N-Acetylmuramate in the cytoplasm. anhydrous-N-Acetylmuramyl-tetrapeptide amidase, encoded by ampD [b0110]. Closed in the default model.
- 1,6-anhydrous-N-Acetylmuramyl-tetrapeptide + H2O -> D-Alanine + 1,6-anhydrous-N-Acetylmuramyl-tripeptide in the cytoplasm. anhydrous-N-Acetylmuramyl-tetrapeptide L,D-carboxypeptidase, encoded by ldcA [b1192]. Closed in the default model.
- H2O + two disacharide linked murein units, pentapeptide crosslinked tetrapeptide (A2pm->D-ala) (middle of chain) -> two linked disacharide pentapeptide and tetrapeptide murein units (uncrosslinked, middle of chain) in the periplasm. murein D,D-endopeptidase (murein5px4p) (periplasm), encoded by dacB [b3182] or mepA [b2328] or pbpG [b2134].
- three disacharide linked murein units (tetrapeptide crosslinked tetrapeptide (A2pm->D-ala) & tetrapeptide corsslinked tetrapeptide (A2pm->D-ala)) (middle of chain) + H2O -> three disacharide linked murein units (tetrapeptide crosslinked tetrapeptide (A2pm->D-ala), one uncrosslinked tetrapaptide) (middle of chain) in the periplasm. murein D,D-endopeptidase (murein4px4px4p) (periplasm), encoded by dacB [b3182] or mepA [b2328] or pbpG [b2134]. Closed in the default model.
- three disacharide linked murein units (tetrapeptide crosslinked tetrapeptide (A2pm->D-ala), one uncrosslinked tetrapaptide) (middle of chain) -> N-Acetyl-D-glucosamine(anhydrous)N-Acetylmuramyl-tetrapeptide + two disacharide linked murein units, tetrapeptide corsslinked tetrapeptide (A2pm->D-ala) (middle of chain) in the periplasm. murein lytic transglycosylase (murein4px4p4p) (periplasm), encoded by mltB [b2701] or emtA [b1193] or mltC [b2963] or mltF [b2558] or slt [b4392] or mltA [b2813]. Closed in the default model.
- H2O + two disacharide linked murein units, tetrapeptide corsslinked tetrapeptide (A2pm->D-ala) (middle of chain) -> two linked disacharide tetrapeptide murein units (uncrosslinked, middle of chain) in the periplasm. murein D,D-endopeptidase (murein4px4p) (periplasm), encoded by dacB [b3182] or mepA [b2328] or pbpG [b2134].
- two linked disacharide tetrapeptide murein units (uncrosslinked, middle of chain) -> 2 N-Acetyl-D-glucosamine(anhydrous)N-Acetylmuramyl-tetrapeptide in the periplasm. murein lytic transglycosylase (murein4p4p) (periplasm), encoded by mltF [b2558] or mltC [b2963] or slt [b4392] or mltA [b2813] or mltB [b2701] or emtA [b1193]. Closed in the default model.
- two disacharide linked murein units, tripeptide crosslinked tripeptide (A2pm->A2pm) (middle of chain) + H2O -> two linked disacharide tripeptide murein units (uncrosslinked, middle of chain) in the periplasm. murein L,D-endopeptidase (murein3px3p) (periplasm), no gene assigned.
- two linked disacharide tripeptide murein units (uncrosslinked, middle of chain) -> 2 N-Acetyl-D-glucosamine(anhydrous)N-Acetylmuramyl-tripeptide in the periplasm. murein lytic transglycosylase (murein3p3p) (periplasm), encoded by emtA [b1193] or mltC [b2963] or mltF [b2558] or slt [b4392] or mltA [b2813] or mltB [b2701]. Closed in the default model.
- H2O + two disacharide linked murein units, pentapeptide corsslinked tripeptide (A2pm->A2pm) (middle of chain) -> two linked disacharide pentapeptide and tripeptide murein units (uncrosslinked, middle of chain) in the periplasm. murein L,D-endopeptidase (murein5px3p) (periplasm), no gene assigned.